bin16.mdl (vicru93/Community-scale-metabolic-modelling-in-AD): Amino sugar and nucleotide sugar metabolism
Organism: an organism or community that the file does not name
10 reactions and 19 genes.
The model file names no subsystems; reactions are grouped by the subsystem or pathway that their identifiers have in BiGG, VMH, KEGG or MetaCyc, so a group may be only a fragment of its pathway.

1. Acetyl-CoA:D-glucosamine-1-phosphate N-acetyltransferase (rxn03638_c0), EC 2.3.1.157
   Acetyl-CoA + D-Glucosamine1-phosphate => CoA + H+ + N-Acetyl-D-glucosamine1-phosphate  (cytosol)
   Genes: bin16_IDBA_re-assembly_contigs.fa_assembly.RAST.CDS.1223

2. UTP:N-acetyl-alpha-D-glucosamine-1-phosphate uridylyltransferase (rxn00293_c0), EC 2.7.7.23
   UTP + N-Acetyl-D-glucosamine1-phosphate => PPi + UDP-N-acetylglucosamine  (cytosol)
   Genes: bin16_IDBA_re-assembly_contigs.fa_assembly.RAST.CDS.1223

3. UDP-N-acetyl-D-glucosamine 2-epimerase (rxn00292_c0), EC 3.2.1.183, 5.1.3.14
   H2O + UDP-N-acetylglucosamine => UDP + N-Acetyl-D-mannosamine  (cytosol)
   Genes: bin16_IDBA_re-assembly_contigs.fa_assembly.RAST.CDS.1653_mRNA and bin16_IDBA_re-assembly_contigs.fa_assembly.RAST.CDS.765 and bin16_IDBA_re-assembly_contigs.fa_assembly.RAST.CDS.1653 and bin16_IDBA_re-assembly_contigs.fa_assembly.RAST.CDS.765_mRNA

4. UDP-N-acetyl-D-glucosamine 2-epimerase (rxn00297_c0), EC 5.1.3.14
   UDP-N-acetylglucosamine <=> UDP-N-acetyl-D-mannosamine  (cytosol)
   Genes: bin16_IDBA_re-assembly_contigs.fa_assembly.RAST.CDS.1653_mRNA and bin16_IDBA_re-assembly_contigs.fa_assembly.RAST.CDS.765 and bin16_IDBA_re-assembly_contigs.fa_assembly.RAST.CDS.1653 and bin16_IDBA_re-assembly_contigs.fa_assembly.RAST.CDS.765_mRNA

5. UDP-N-acetyl-D-mannosamine:NAD+ 1-oxidoreductase (rxn02377_c0), EC 1.1.1.-, 1.1.1.336
   H2O + 2 NAD + UDP-N-acetyl-D-mannosamine <=> 2 NADH + 3 H+ + UDP-N-acetyl-D-mannosaminouronate  (cytosol)
   Genes: (bin16_IDBA_re-assembly_contigs.fa_assembly.RAST.CDS.1259_mRNA and bin16_IDBA_re-assembly_contigs.fa_assembly.RAST.CDS.1259) or bin16_IDBA_re-assembly_contigs.fa_assembly.RAST.CDS.1259

6. Phosphoenolpyruvate:UDP-N-acetyl-D-glucosamine 1-carboxyvinyl-transferase (rxn00461_c0), EC 2.5.1.7
   UDP-N-acetylglucosamine + Phosphoenolpyruvate => Phosphate + UDP-N-acetylglucosamine enolpyruvate  (cytosol)
   Genes: bin16_IDBA_re-assembly_contigs.fa_assembly.RAST.CDS.1644 and bin16_IDBA_re-assembly_contigs.fa_assembly.RAST.CDS.671_mRNA and bin16_IDBA_re-assembly_contigs.fa_assembly.RAST.CDS.1644_mRNA and bin16_IDBA_re-assembly_contigs.fa_assembly.RAST.CDS.671

7. UDP-N-acetylmuramate:NADP+ oxidoreductase (rxn02285_c0), EC 1.3.1.98, 1.1.1.158
   NADPH + H+ + UDP-N-acetylglucosamine enolpyruvate => NADP + UDP-MurNAc  (cytosol)

8. UDP-N-acetyl-D-glucosamine:NAD+ 6-oxidoreductase (rxn00298_c0), EC 1.1.1.136
   H2O + 2 NAD + UDP-N-acetylglucosamine <=> 2 NADH + 3 H+ + UDP-N-acetyl-D-glucosaminouronate  (cytosol)
   Genes: bin16_IDBA_re-assembly_contigs.fa_assembly.RAST.CDS.260_mRNA and bin16_IDBA_re-assembly_contigs.fa_assembly.RAST.CDS.2371 and bin16_IDBA_re-assembly_contigs.fa_assembly.RAST.CDS.260 and bin16_IDBA_re-assembly_contigs.fa_assembly.RAST.CDS.2371_mRNA

9. D-Glucosamine 1-phosphate 1,6-phosphomutase (rxn01485_c0), EC 5.4.2.10
   D-Glucosamine1-phosphate <=> D-Glucosamine phosphate  (cytosol)
   Genes: bin16_IDBA_re-assembly_contigs.fa_assembly.RAST.CDS.747_mRNA and bin16_IDBA_re-assembly_contigs.fa_assembly.RAST.CDS.747

10. D-glucosamine-6-phosphate aminohydrolase (ketol isomerizing) (rxn00552_c0), EC 3.5.99.6
   H2O + D-Glucosamine phosphate => NH3 + D-fructose-6-phosphate  (cytosol)
   Genes: bin16_IDBA_re-assembly_contigs.fa_assembly.RAST.CDS.943 and bin16_IDBA_re-assembly_contigs.fa_assembly.RAST.CDS.943_mRNA